Carbon metabolism - Rhodocaloribacter litoris
KEGG pathway rlo01200
Organism: Rhodocaloribacter litoris (Prokaryotes > Bacteria > Rhodothermota > Rhodocaloribacter)
Derived from the reference map by orthology, which does not show that the pathway is active here.
Only part of this genome's gene assignments is listed here.
Class: Pathway map

Carbon metabolism is the most basic aspect of life. This map presents an overall view of central carbon metabolism, where the number of carbons is shown for each compound denoted by a circle, excluding a cofactor (CoA, CoM, THF, or THMPT) that is replaced by an asterisk. The map contains carbon utilization pathways of glycolysis (map00010), pentose phosphate pathway (map00030), and citrate cycle (map00020), and six known carbon fixation pathways (map00710 and map00720) as well as some pathways of methane metabolism (map00680). The six carbon fixation pathways are: (1) reductive pentose phosphate cycle (Calvin cycle) in plants and cyanobacteria that perform oxygenic photosynthesis, (2) reductive citrate cycle in photosynthetic green sulfur bacteria and some chemolithoautotrophs, (3) 3-hydroxypropionate bi-cycle in photosynthetic green nonsulfur bacteria, two variants of 4-hydroxybutyrate pathways in Crenarchaeota called (4) hydroxypropionate-hydroxybutyrate cycle and (5) dicarboxylate-hydroxybutyrate cycle, and (6) reductive acetyl-CoA pathway in methanogenic bacteria.

Glycolysis (Embden-Meyerhof pathway), glucose => pyruvate (module M00001, complete in this genome)
1) alpha-D-Glucose => alpha-D-Glucose 6-phosphate. ATP + alpha-D-Glucose <=> ADP + alpha-D-Glucose 6-phosphate (R01786, EC 2.7.1.2). Catalysed by glucokinase: GQ464_001645, GQ464_005025, GQ464_018600. Alternatively: Polyphosphate + alpha-D-Glucose <=> Polyphosphate + alpha-D-Glucose 6-phosphate (R02189, EC 2.7.1.63). Catalysed by polyphosphate glucokinase: GQ464_016690.
2) alpha-D-Glucose 6-phosphate <=> D-Fructose 6-phosphate (R13199, EC 5.3.1.9). Catalysed by glucose-6-phosphate isomerase: GQ464_010000.
3) D-Fructose 6-phosphate => D-Fructose 1,6-bisphosphate. ATP + D-Fructose 6-phosphate <=> ADP + D-Fructose 1,6-bisphosphate (R00756, EC 2.7.1.11). Catalysed by 6-phosphofructokinase 1: pfkA (GQ464_007055); ATP-dependent phosphofructokinase / diphosphate-dependent phosphofructokinase: GQ464_013865, GQ464_014600.
4) D-Fructose 1,6-bisphosphate <=> Glycerone phosphate + D-Glyceraldehyde 3-phosphate (R01068, EC 4.1.2.13). Catalysed by fructose-bisphosphate aldolase, class I: GQ464_000920.
5) Glycerone phosphate <=> D-Glyceraldehyde 3-phosphate. D-Glyceraldehyde 3-phosphate <=> Glycerone phosphate (R01015, EC 5.3.1.1). Catalysed by triosephosphate isomerase (TIM): tpiA (GQ464_018125).
6) D-Glyceraldehyde 3-phosphate <=> 3-Phospho-D-glyceroyl phosphate. D-Glyceraldehyde 3-phosphate + Orthophosphate + NAD+ <=> 3-Phospho-D-glyceroyl phosphate + NADH + H+ (R01061, EC 1.2.1.12). Catalysed by glyceraldehyde 3-phosphate dehydrogenase (phosphorylating): gap (GQ464_000295).
7) 3-Phospho-D-glyceroyl phosphate <=> 3-Phospho-D-glycerate. ATP + 3-Phospho-D-glycerate <=> ADP + 3-Phospho-D-glyceroyl phosphate (R01512, EC 2.7.2.3). Catalysed by phosphoglycerate kinase: GQ464_000300.
8) 3-Phospho-D-glycerate <=> 2-Phospho-D-glycerate. 2-Phospho-D-glycerate <=> 3-Phospho-D-glycerate (R01518, EC 5.4.2.12). Catalysed by 2,3-bisphosphoglycerate-independent phosphoglycerate mutase: gpmI (GQ464_017755).
9) 2-Phospho-D-glycerate <=> Phosphoenolpyruvate. 2-Phospho-D-glycerate <=> Phosphoenolpyruvate + H2O (R00658, EC 4.2.1.11). Catalysed by enolase 1/2/3: eno (GQ464_001635).
10) Phosphoenolpyruvate => Pyruvate. ATP + Pyruvate <=> ADP + Phosphoenolpyruvate (R00200, EC 2.7.1.40). Catalysed by pyruvate kinase: pyk (GQ464_007315).

Citrate cycle (TCA cycle, Krebs cycle) (module M00009, complete in this genome)
1) Acetyl-CoA + Oxaloacetate <=> Citrate. Citrate + CoA <=> Acetyl-CoA + H2O + Oxaloacetate (R00351, EC 2.3.3.1, 2.3.3.5). Catalysed by citrate synthase: GQ464_006740, GQ464_008365.
2) Citrate => Isocitrate. Citrate <=> cis-Aconitate + H2O (R01325, EC 4.2.1.3). Catalysed by aconitate hydratase: acnA (GQ464_000660). Then: Isocitrate <=> cis-Aconitate + H2O (R01900, EC 4.2.1.3). Catalysed by aconitate hydratase: acnA. Alternatively: Citrate <=> Isocitrate (R01324, EC 4.2.1.3). Catalysed by aconitate hydratase: acnA.
3) Isocitrate => 2-Oxoglutarate. Isocitrate + NADP+ <=> Oxalosuccinate + NADPH + H+ (R01899, EC 1.1.1.42). Catalysed by isocitrate dehydrogenase: icd (GQ464_005375), GQ464_011250. Then: Oxalosuccinate <=> 2-Oxoglutarate + CO2 (R00268, EC 1.1.1.42). Catalysed by isocitrate dehydrogenase: icd, GQ464_011250. Alternatively: Isocitrate + NADP+ <=> 2-Oxoglutarate + CO2 + NADPH + H+ (R00267, EC 1.1.1.42). Catalysed by isocitrate dehydrogenase: icd, GQ464_011250. Alternatively: Isocitrate + NAD+ <=> 2-Oxoglutarate + CO2 + NADH + H+ (R00709, EC 1.1.1.41). Catalysed by isocitrate dehydrogenase (NAD+): GQ464_018195.
4) 2-Oxoglutarate + Enzyme N6-(lipoyl)lysine => [Dihydrolipoyllysine-residue succinyltransferase] S-succinyldihydrolipoyllysine. 2-Oxoglutarate + Thiamin diphosphate <=> 3-Carboxy-1-hydroxypropyl-ThPP + CO2 (R00621, EC 1.2.4.2). Catalysed by multifunctional 2-oxoglutarate metabolism enzyme: GQ464_010975. Then: 3-Carboxy-1-hydroxypropyl-ThPP + Enzyme N6-(lipoyl)lysine <=> [Dihydrolipoyllysine-residue succinyltransferase] S-succinyldihydrolipoyllysine + Thiamin diphosphate (R03316, EC 1.2.4.2). Catalysed by multifunctional 2-oxoglutarate metabolism enzyme: GQ464_010975. Alternatively: 2-Oxoglutarate + Enzyme N6-(lipoyl)lysine <=> [Dihydrolipoyllysine-residue succinyltransferase] S-succinyldihydrolipoyllysine + CO2 (R01700, EC 1.2.4.2). Catalysed by multifunctional 2-oxoglutarate metabolism enzyme: GQ464_010975.
5) [Dihydrolipoyllysine-residue succinyltransferase] S-succinyldihydrolipoyllysine => Succinyl-CoA + Enzyme N6-(dihydrolipoyl)lysine. Succinyl-CoA + Enzyme N6-(dihydrolipoyl)lysine <=> CoA + [Dihydrolipoyllysine-residue succinyltransferase] S-succinyldihydrolipoyllysine (R02570, EC 2.3.1.61). Catalysed by 2-oxoglutarate dehydrogenase E2 component (dihydrolipoamide succinyltransferase): GQ464_004820, sucB (GQ464_012495); multifunctional 2-oxoglutarate metabolism enzyme: GQ464_010975.
6) Enzyme N6-(dihydrolipoyl)lysine => Enzyme N6-(lipoyl)lysine. Enzyme N6-(dihydrolipoyl)lysine + NAD+ <=> Enzyme N6-(lipoyl)lysine + NADH + H+ (R07618, EC 1.8.1.4). Catalysed by dihydrolipoyl dehydrogenase: lpdA (GQ464_016365).
* Alternative to steps 4-5: 2-Oxoglutarate <=> Succinyl-CoA. 2 Reduced ferredoxin + Succinyl-CoA + CO2 + 2 H+ <=> 2 Oxidized ferredoxin + 2-Oxoglutarate + CoA (R01197, EC 1.2.7.11, 1.2.7.3). Catalysed by 2-oxoglutarate/2-oxoacid ferredoxin oxidoreductase subunit alpha: GQ464_016965; 2-oxoglutarate/2-oxoacid ferredoxin oxidoreductase subunit beta: GQ464_016960.
7) Succinyl-CoA <=> Succinate. ATP + Succinate + CoA <=> ADP + Orthophosphate + Succinyl-CoA (R00405, EC 6.2.1.5). Catalysed by succinyl-CoA synthetase alpha subunit: sucD (GQ464_007590); succinyl-CoA synthetase beta subunit: sucC (GQ464_001675).
8) Succinate <=> Fumarate. Quinone + Succinate <=> Hydroquinone + Fumarate (R02164, EC 1.3.5.1). Catalysed by succinate dehydrogenase flavoprotein subunit: GQ464_014050; succinate dehydrogenase iron-sulfur subunit: GQ464_014055; succinate dehydrogenase flavoprotein subunit: frdA (GQ464_014040); succinate dehydrogenase iron-sulfur subunit: GQ464_014035; succinate dehydrogenase subunit C: GQ464_014030; succinate dehydrogenase subunit D: GQ464_014025.
9) Fumarate <=> (S)-Malate. (S)-Malate <=> Fumarate + H2O (R01082, EC 4.2.1.2). Catalysed by fumarate hydratase, class II: GQ464_003780.
10) (S)-Malate <=> Oxaloacetate. (S)-Malate + NAD+ <=> Oxaloacetate + NADH + H+ (R00342, EC 1.1.1.37). Catalysed by malate dehydrogenase: mdh (GQ464_012250).

Pentose phosphate pathway, non-oxidative phase, fructose-6P => ribose-5P (module M00007, complete in this genome)
1) D-Fructose 6-phosphate + D-Glyceraldehyde 3-phosphate <=> D-Erythrose 4-phosphate + D-Xylulose 5-phosphate (R01067, EC 2.2.1.1). Catalysed by transketolase: tkt (GQ464_002070).
2) D-Erythrose 4-phosphate + D-Fructose 6-phosphate <=> Sedoheptulose 7-phosphate + D-Glyceraldehyde 3-phosphate. Sedoheptulose 7-phosphate + D-Glyceraldehyde 3-phosphate <=> D-Erythrose 4-phosphate + D-Fructose 6-phosphate (R08575, EC 2.2.1.2). Catalysed by transaldolase: fsa (GQ464_000535).
3) Sedoheptulose 7-phosphate + D-Glyceraldehyde 3-phosphate <=> D-Ribose 5-phosphate + D-Xylulose 5-phosphate (R01641, EC 2.2.1.1). Catalysed by transketolase: tkt.
4) D-Xylulose 5-phosphate <=> D-Ribulose 5-phosphate. D-Ribulose 5-phosphate <=> D-Xylulose 5-phosphate (R01529, EC 5.1.3.1). Catalysed by ribulose-phosphate 3-epimerase: rpe (GQ464_014355).
5) D-Ribulose 5-phosphate <=> D-Ribose 5-phosphate. D-Ribose 5-phosphate <=> D-Ribulose 5-phosphate (R01056, EC 5.3.1.6). Catalysed by ribose 5-phosphate isomerase A: rpiA (GQ464_011920); ribose 5-phosphate isomerase B: rpiB (GQ464_015025).

Glycine cleavage system (module M00621, complete in this genome)
1) Glycine + Lipoylprotein <=> [Protein]-S8-aminomethyldihydrolipoyllysine + CO2 (R03425, EC 1.4.4.2). Catalysed by glycine cleavage system P protein (glycine dehydrogenase): gcvP (GQ464_008135).
2) [Protein]-S8-aminomethyldihydrolipoyllysine + Tetrahydrofolate <=> Dihydrolipoylprotein + 5,10-Methylenetetrahydrofolate + Ammonia (R04125, EC 2.1.2.10). Catalysed by glycine cleavage system T protein (aminomethyltransferase): gcvT (GQ464_014915).
3) Dihydrolipoylprotein => Lipoylprotein. Dihydrolipoylprotein + NAD+ <=> Lipoylprotein + NADH + H+ (R03815, EC 1.8.1.4). Catalysed by dihydrolipoyl dehydrogenase: lpdA.
4) From the substrate of step 2: Glycine + Tetrahydrofolate => Ammonia + 5,10-Methylenetetrahydrofolate. Glycine + Tetrahydrofolate + NAD+ <=> 5,10-Methylenetetrahydrofolate + Ammonia + CO2 + NADH + H+ (R01221, EC 1.4.1.27). Catalysed by glycine cleavage system P protein (glycine dehydrogenase): gcvP; dihydrolipoyl dehydrogenase: lpdA; glycine cleavage system T protein (aminomethyltransferase): gcvT; glycine cleavage system H protein: gcvH (GQ464_005760).

Reductive pentose phosphate cycle (Calvin cycle) (module M00165, partly present)
1) CO2 + D-Ribulose 1,5-bisphosphate => 3-Phospho-D-glycerate. Reaction R00024.
2) 3-Phospho-D-glycerate <=> 3-Phospho-D-glyceroyl phosphate. Reaction R01512 (GQ464_000300), as in step 7 of module M00001.
3) 3-Phospho-D-glyceroyl phosphate <=> D-Glyceraldehyde 3-phosphate. Reaction R01061 (gap), as in step 6 of module M00001.
4) D-Glyceraldehyde 3-phosphate <=> Glycerone phosphate. Reaction R01015 (tpiA), as in step 5 of module M00001.
5) D-Glyceraldehyde 3-phosphate + Glycerone phosphate <=> D-Fructose 1,6-bisphosphate. Reaction R01068 (GQ464_000920), as in step 4 of module M00001.
6) D-Fructose 1,6-bisphosphate => D-Fructose 6-phosphate. D-Fructose 1,6-bisphosphate + H2O <=> D-Fructose 6-phosphate + Orthophosphate (R00762, EC 3.1.3.11). Catalysed by fructose-1,6-bisphosphatase I: fbp (GQ464_018385).
7) D-Fructose 6-phosphate + D-Glyceraldehyde 3-phosphate <=> D-Erythrose 4-phosphate + D-Xylulose 5-phosphate. Reaction R01067 (tkt), as in step 1 of module M00007.
8) D-Erythrose 4-phosphate + Glycerone phosphate => Sedoheptulose 1,7-bisphosphate. Sedoheptulose 1,7-bisphosphate <=> Glycerone phosphate + D-Erythrose 4-phosphate (R01829, EC 4.1.2.13). Catalysed by fructose-bisphosphate aldolase, class I: GQ464_000920.
9) From the product of step 7: D-Erythrose 4-phosphate + D-Fructose 6-phosphate <=> Sedoheptulose 7-phosphate + D-Glyceraldehyde 3-phosphate. Reaction R08575 (fsa), as in step 2 of module M00007.
10) From the product of step 8: Sedoheptulose 1,7-bisphosphate => Sedoheptulose 7-phosphate. Reaction R01845.
11) Sedoheptulose 7-phosphate + D-Glyceraldehyde 3-phosphate <=> D-Ribose 5-phosphate + D-Xylulose 5-phosphate. Reaction R01641 (tkt), as in step 3 of module M00007.
12) D-Ribose 5-phosphate <=> D-Ribulose 5-phosphate. Reaction R01056 (rpiA, rpiB), as in step 5 of module M00007.
13) From the product of step 11: D-Xylulose 5-phosphate <=> D-Ribulose 5-phosphate. Reaction R01529 (rpe), as in step 4 of module M00007.
14) D-Ribulose 5-phosphate => D-Ribulose 1,5-bisphosphate. Reaction R01523.

Reductive citrate cycle (Arnon-Buchanan cycle) (module M00173, partly present)
1) Acetyl-CoA <=> Pyruvate. 2 Reduced ferredoxin + Acetyl-CoA + CO2 + 2 H+ <=> 2 Oxidized ferredoxin + Pyruvate + CoA (R01196, EC 1.2.7.11). Catalysed by 2-oxoglutarate/2-oxoacid ferredoxin oxidoreductase subunit alpha: GQ464_016965; 2-oxoglutarate/2-oxoacid ferredoxin oxidoreductase subunit beta: GQ464_016960.
2) Pyruvate => Phosphoenolpyruvate. ATP + Pyruvate + Orthophosphate <=> AMP + Phosphoenolpyruvate + Diphosphate (R00206, EC 2.7.9.1). Catalysed by pyruvate, orthophosphate dikinase: ppdK (GQ464_001770).
3) Phosphoenolpyruvate => Oxaloacetate. Orthophosphate + Oxaloacetate <=> H2O + Phosphoenolpyruvate + CO2 (R00345, EC 4.1.1.31). Catalysed by phosphoenolpyruvate carboxylase: ppc (GQ464_014660).
* Alternative to steps 2-3: Pyruvate => Oxaloacetate. ATP + Pyruvate + HCO3- <=> ADP + Orthophosphate + Oxaloacetate (R00344, EC 6.4.1.1). Catalysed by pyruvate carboxylase subunit A: accC (GQ464_010240).
4) Oxaloacetate <=> (S)-Malate. Reaction R00342 (mdh), as in step 10 of module M00009.
5) (S)-Malate <=> Fumarate. Reaction R01082 (GQ464_003780), as in step 9 of module M00009.
6) Fumarate <=> Succinate. Reaction R02164 (GQ464_014050, GQ464_014055, frdA, GQ464_014035, GQ464_014030, GQ464_014025), as in step 8 of module M00009.
7) Succinate <=> Succinyl-CoA. Reaction R00405 (sucD, sucC), as in step 7 of module M00009.
8) Succinyl-CoA <=> 2-Oxoglutarate. Reaction R01197 (GQ464_016965, GQ464_016960), as in the alternative to steps 4-5 of module M00009.
9) 2-Oxoglutarate <=> Isocitrate. Reaction R00267 (icd, GQ464_011250), as in step 3 of module M00009.
10) Isocitrate => cis-Aconitate. Reaction R01900 (acnA), as in step 2 of module M00009.
11) cis-Aconitate => Citrate. Reaction R01325 (acnA), as in step 2 of module M00009.
12) Citrate => (3S)-Citryl-CoA. Reaction R01322.
13) (3S)-Citryl-CoA => Oxaloacetate + Acetyl-CoA. Reaction R00354.

Formaldehyde assimilation, serine pathway (module M00346, partly present)
1) Glycine => L-Serine. 5,10-Methylenetetrahydrofolate + Glycine + H2O <=> Tetrahydrofolate + L-Serine (R00945, EC 2.1.2.1). Catalysed by glycine hydroxymethyltransferase: GQ464_008925.
2) L-Serine => Hydroxypyruvate. Reaction R00588.
3) Hydroxypyruvate => D-Glycerate. Reaction R01388.
4) D-Glycerate => 2-Phospho-D-glycerate. D-Glycerate + ATP <=> 2-Phospho-D-glycerate + ADP (R08572, EC 2.7.1.165). Catalysed by glycerate 2-kinase: GQ464_001120.
5) 2-Phospho-D-glycerate <=> Phosphoenolpyruvate. Reaction R00658 (eno), as in step 9 of module M00001.
6) Phosphoenolpyruvate => Oxaloacetate. Reaction R00345 (ppc), as in step 3 of module M00173.
7) Oxaloacetate <=> (S)-Malate. Reaction R00342 (mdh), as in step 10 of module M00009.
8) (S)-Malate => L-Malyl-CoA. Reaction R01256.
9) L-Malyl-CoA <=> Glyoxylate. Reaction R00473.
10) Glyoxylate => Glycine. Reaction R00588.

Semi-phosphorylative Entner-Doudoroff pathway, gluconate => glycerate-3P (module M00308, partly present)
1) D-Gluconic acid => 2-Dehydro-3-deoxy-D-gluconate. Reaction R01538.
2) 2-Dehydro-3-deoxy-D-gluconate => 2-Dehydro-3-deoxy-6-phospho-D-gluconate. ATP + 2-Dehydro-3-deoxy-D-gluconate <=> ADP + 2-Dehydro-3-deoxy-6-phospho-D-gluconate (R01541, EC 2.7.1.45). Catalysed by 2-dehydro-3-deoxygluconokinase: GQ464_011610, GQ464_013575.
3) 2-Dehydro-3-deoxy-6-phospho-D-gluconate <=> D-Glyceraldehyde 3-phosphate + Pyruvate (R05605, EC 4.1.2.14). Catalysed by 2-dehydro-3-deoxyphosphogluconate aldolase / (4S)-4-hydroxy-2-oxoglutarate aldolase: eda (GQ464_011605), GQ464_013570.
4) D-Glyceraldehyde 3-phosphate <=> 3-Phospho-D-glyceroyl phosphate. Reaction R01061 (gap), as in step 6 of module M00001.
5) 3-Phospho-D-glyceroyl phosphate <=> 3-Phospho-D-glycerate. Reaction R01512 (GQ464_000300), as in step 7 of module M00001.

Serine biosynthesis, glycerate-3P => serine (module M00020, partly present)
1) 3-Phospho-D-glycerate => 3-Phosphonooxypyruvate. 3-Phospho-D-glycerate + NAD+ <=> 3-Phosphonooxypyruvate + NADH + H+ (R01513, EC 1.1.1.95). Catalysed by D-3-phosphoglycerate dehydrogenase / 2-oxoglutarate reductase: serA (GQ464_007365), GQ464_015550.
2) 3-Phosphonooxypyruvate => O-Phospho-L-serine. O-Phospho-L-serine + 2-Oxoglutarate <=> 3-Phosphonooxypyruvate + L-Glutamate (R04173, EC 2.6.1.52). Catalysed by phosphoserine aminotransferase: serC (GQ464_015555).
3) O-Phospho-L-serine => L-Serine. Reaction R00582.

Further reactions
* Acetyl-CoA => Malonyl-CoA. ATP + Acetyl-CoA + HCO3- <=> ADP + Orthophosphate + Malonyl-CoA (R00742, EC 6.4.1.2). Catalysed by acetyl-CoA carboxylase, biotin carboxylase subunit: accC (GQ464_005755); acetyl-CoA carboxylase carboxyl transferase subunit alpha: GQ464_001420; acetyl-CoA carboxylase carboxyl transferase subunit beta: accD (GQ464_013065); acetyl-CoA carboxylase biotin carboxyl carrier protein: accB (GQ464_005750).
* Propanoyl-CoA => (S)-Methylmalonyl-CoA. ATP + Propanoyl-CoA + HCO3- <=> ADP + Orthophosphate + (S)-Methylmalonyl-CoA (R01859, EC 6.4.1.3). Catalysed by propionyl-CoA carboxylase beta subunit: GQ464_007705.
* (R)-Methylmalonyl-CoA <=> Succinyl-CoA (R00833, EC 5.4.99.2). Catalysed by methylmalonyl-CoA mutase: scpA (GQ464_018270), GQ464_018275.
* Crotonoyl-CoA <=> (S)-3-Hydroxybutanoyl-CoA. (S)-3-Hydroxybutanoyl-CoA <=> Crotonoyl-CoA + H2O (R03026, EC 4.2.1.150). Catalysed by short-chain-enoyl-CoA hydratase: GQ464_004805, GQ464_008495.
* (S)-3-Hydroxybutanoyl-CoA <=> Acetoacetyl-CoA. (S)-3-Hydroxybutanoyl-CoA + NAD+ <=> Acetoacetyl-CoA + NADH + H+ (R01975, EC 1.1.1.35). Catalysed by 3-hydroxyacyl-CoA dehydrogenase: GQ464_014265.
* Acetoacetyl-CoA <=> Acetyl-CoA. 2 Acetyl-CoA <=> CoA + Acetoacetyl-CoA (R00238, EC 2.3.1.9). Catalysed by acetyl-CoA C-acetyltransferase: GQ464_001170.
* Acetate => Acetyl-CoA. ATP + Acetate + CoA <=> AMP + Diphosphate + Acetyl-CoA (R00235, EC 6.2.1.1). Catalysed by acetyl-CoA synthetase: GQ464_000780, acs (GQ464_018145).
* 10-Formyltetrahydrofolate => 5,10-Methenyltetrahydrofolate. 5,10-Methenyltetrahydrofolate + H2O <=> 10-Formyltetrahydrofolate + H+ (R01655, EC 3.5.4.9). Catalysed by methylenetetrahydrofolate dehydrogenase (NADP+) / methenyltetrahydrofolate cyclohydrolase: folD (GQ464_013660).
* 5,10-Methenyltetrahydrofolate => 5,10-Methylenetetrahydrofolate. 5,10-Methylenetetrahydrofolate + NADP+ <=> 5,10-Methenyltetrahydrofolate + NADPH (R01220, EC 1.5.1.5). Catalysed by methylenetetrahydrofolate dehydrogenase (NADP+) / methenyltetrahydrofolate cyclohydrolase: folD.
* 5,10-Methylenetetrahydrofolate => 5-Methyltetrahydrofolate. 5-Methyltetrahydrofolate + NAD+ <=> 5,10-Methylenetetrahydrofolate + NADH + H+ (R07168, EC 1.5.1.54). Catalysed by methylenetetrahydrofolate reductase (NADH): metF (GQ464_013190).
* Oxaloacetate => Phosphoenolpyruvate. ATP + Oxaloacetate <=> ADP + Phosphoenolpyruvate + CO2 (R00341, EC 4.1.1.49). Catalysed by phosphoenolpyruvate carboxykinase (ATP): pckA (GQ464_018150).
* D-Ribose 5-phosphate <=> 5-Phospho-alpha-D-ribose 1-diphosphate. ATP + D-Ribose 5-phosphate <=> AMP + 5-Phospho-alpha-D-ribose 1-diphosphate (R01049, EC 2.7.6.1). Catalysed by ribose-phosphate pyrophosphokinase: GQ464_012410.
* 2-Oxoglutarate <=> L-Glutamate. L-Glutamate + NADP+ + H2O <=> 2-Oxoglutarate + Ammonia + NADPH + H+ (R00248, EC 1.4.1.3). Catalysed by glutamate dehydrogenase (NAD(P)+): GQ464_008695, GQ464_012290.
* (Z)-But-2-ene-1,2,3-tricarboxylate <=> (2S,3R)-3-Hydroxybutane-1,2,3-tricarboxylate. (2S,3R)-3-Hydroxybutane-1,2,3-tricarboxylate <=> (Z)-But-2-ene-1,2,3-tricarboxylate + H2O (R04425, EC 4.2.1.99). Catalysed by aconitate hydratase A / 2-methylisocitrate dehydratase: acnA.
* Pyruvate => Acetyl-CoA. Pyruvate + CoA + NAD+ <=> Acetyl-CoA + CO2 + NADH + H+ (R00209, EC 1.2.1.104). Catalysed by pyruvate dehydrogenase E1 component subunit alpha: pdhA (GQ464_005355); pyruvate dehydrogenase E1 component subunit beta: GQ464_005350; dihydrolipoyl dehydrogenase: lpdA; pyruvate dehydrogenase E2 component (dihydrolipoyllysine-residue acetyltransferase): GQ464_005345.
* (S)-3-Hydroxybutanoyl-CoA <=> Acetoacetyl-CoA. (S)-3-Hydroxybutanoyl-CoA + NADP+ <=> Acetoacetyl-CoA + NADPH + H+ (R01976, EC 1.1.1.157). Catalysed by 3-hydroxybutyryl-CoA dehydrogenase: GQ464_004685.
* 2-Oxoglutarate => Succinyl-CoA. 2-Oxoglutarate + CoA + NAD+ <=> Succinyl-CoA + CO2 + NADH + H+ (R08549, EC 1.2.1.105). Catalysed by dihydrolipoyl dehydrogenase: lpdA; 2-oxoglutarate dehydrogenase E2 component (dihydrolipoamide succinyltransferase): GQ464_004820, sucB; multifunctional 2-oxoglutarate metabolism enzyme: GQ464_010975.
* alpha-D-Glucose 6-phosphate <=> beta-D-Fructose 6-phosphate (R02740, EC 5.3.1.9). Catalysed by glucose-6-phosphate isomerase: GQ464_010000.
* L-Serine => Ammonia + Pyruvate. L-Serine <=> Pyruvate + Ammonia (R00220, EC 4.3.1.19). Catalysed by threonine dehydratase: GQ464_013100, ilvA (GQ464_013655).
* D-Glucono-1,5-lactone => D-Gluconic acid. D-Glucono-1,5-lactone + H2O <=> D-Gluconic acid (R01519, EC 3.1.1.17). Catalysed by gluconolactonase: GQ464_004580.

Modules complete in this genome
* Citrate cycle, first carbon oxidation, oxaloacetate => 2-oxoglutarate (M00010)
* Citrate cycle, second carbon oxidation, 2-oxoglutarate => oxaloacetate (M00011)
* Glycolysis, core module involving three-carbon compounds (M00002)
* PRPP biosynthesis, ribose-5P => PRPP (M00005)
* Glycolysis (Embden-Meyerhof pathway), glucose => pyruvate (M00001)
* Pentose phosphate pathway, non-oxidative phase, fructose-6P => ribose-5P (M00007)
* Citrate cycle (TCA cycle, Krebs cycle) (M00009)
* Glycine cleavage system (M00621)
* CAM (Crassulacean acid metabolism), dark (M00168)
* Pyruvate oxidation, pyruvate => acetyl-CoA (M00307)
